Model Exported from COBRA Toolbox (emilpaulitz/PCM): MetaCyc:Inorganic Nitrogen Assimilation
Organism: an organism or community that the file does not name
5 reactions and 4 genes.

reaction | equation | compartment | EC | gene rule | PMID
GlnS_h: Gln synthetase | Adenosine 5-triphosphate + Glutamate + Ammonia + 1.55063 prot_G01241 -> Adenosine 5-diphosphate + Orthophosphate + Glutamine + H+, proton | chloroplast | 6.3.1.2 | ATIshikawa_5G35800 | -
R00021_EXP_1: L-glutamate:ferredoxin oxidoreductase (transaminating) | alpha-Ketoglutarate, 2-Oxoglutarate + Glutamine + 2 H+, proton + 2 Reduced ferredoxin + 0.30047 prot_G00573 -> 2 Glutamate + 2 Oxidized ferredoxin | chloroplast | 1.4.7.1 | ATIshikawa_2G40420 | -
R00021_EXP_2: L-glutamate:ferredoxin oxidoreductase (transaminating) | alpha-Ketoglutarate, 2-Oxoglutarate + Glutamine + 2 H+, proton + 2 Reduced ferredoxin + 0.298901 prot_G01245 -> 2 Glutamate + 2 Oxidized ferredoxin | chloroplast | 1.4.7.1 | ATIshikawa_5G12980 | -
R00021_EXP_3: L-glutamate:ferredoxin oxidoreductase (transaminating) | alpha-Ketoglutarate, 2-Oxoglutarate + Glutamine + 2 H+, proton + 2 Reduced ferredoxin + 0.409594 prot_G01292 -> 2 Glutamate + 2 Oxidized ferredoxin | chloroplast | 1.4.7.1 | ATIshikawa_5G52100 | -
R00093: L-glutamate:NAD+ oxidoreductase (transaminating) | Nicotinamide adenine dinucleotide - reduced + alpha-Ketoglutarate, 2-Oxoglutarate + Glutamine + H+, proton + 0.801635 prot_G01292 -> 2 Glutamate + Nicotinamide adenine dinucleotide | chloroplast | 1.4.1.14 | ATIshikawa_5G52100 | -

Genes: ATIshikawa_5G35800, ATIshikawa_2G40420, ATIshikawa_5G12980, ATIshikawa_5G52100